Model Exported from COBRA Toolbox (emilpaulitz/PCM): MetaCyc:3,8-divinyl-chlorophyllide a biosynthesis I (aerobic, light-dependent)
Organism: an organism or community that the file does not name
4 reactions and 5 genes.

- 4 H+, proton + Uroporphyrinogen_III => 4 CO2, carbon dioxide + Coproporphyrinogen_III in the chloroplast. uroporphyrinogen III decarboxylase d0 (EC 4.1.1.37), encoded by AXG93_4170s1160 or AXG93_4461s1010. KEGG R03197.
- O2, oxygen + 2 H+, proton + Coproporphyrinogen_III => 2 H2O, water + 2 CO2, carbon dioxide + Protoporphyrinogen_IX in the chloroplast. coproporphyrinogen III oxidase d0 (EC 1.3.3.3), encoded by AXG93_1615s1590. KEGG R03220.
- 3 O2, oxygen + Protoporphyrinogen_IX => 3 Hydrogen peroxide + Protoporphyrin in the chloroplast. protoporphyrinogen-IX:oxygen oxidoreductase (EC 1.3.3.4), no gene assigned.
- NADPH + O2, oxygen + H+, proton + 13(1)-Hydroxy-magnesium-protoporphyrin IX 13-monomethyl ester => 2 H2O, water + NADP+ + 13(1)-Oxo-magnesium-protoporphyrin IX 13-monomethyl ester in the chloroplast. magnesium-protoporphyrin IX monomethyl ester (oxidative) cyclase (EC 1.14.13.81), encoded by AXG93_3884s1390 or lcl_LVLJ01001430.1_prot_OAE29743.1_11568. KEGG R06266.

Genes: AXG93_4170s1160, AXG93_4461s1010, AXG93_1615s1590, AXG93_3884s1390, lcl_LVLJ01001430.1_prot_OAE29743.1_11568